A KEGG organism pathway
Organism: Apilactobacillus apisilvae (Prokaryotes > Bacteria > Bacilli > Apilactobacillus) (part 3 of 3)
Projected from a reference pathway through KEGG orthologs, so not all of it need apply to this organism.

Further reactions
  beta-D-Glucose <=> beta-D-Glucose 6-phosphate. ATP + beta-D-Glucose <=> ADP + beta-D-Glucose 6-phosphate (R01600, EC 2.7.1.2). Catalysed by glucokinase: MOO46_01550.
  CMP <=> Cytidine. ATP + Cytidine <=> ADP + CMP (R00513, EC 2.7.1.48). Catalysed by uridine kinase: udk (MOO46_01510).
  CMP <=> Cytidine. UTP + Cytidine <=> UDP + CMP (R00516). Catalysed by uridine kinase: udk.
  CMP <=> Cytidine. GTP + Cytidine <=> GDP + CMP (R00517, EC 2.7.1.48). Catalysed by uridine kinase: udk.
  CMP <=> Cytidine. dATP + Cytidine <=> dADP + CMP (R01548). Catalysed by uridine kinase: udk.
  CMP <=> Cytidine. dGTP + Cytidine <=> dGDP + CMP (R02091). Catalysed by uridine kinase: udk.
  CMP <=> Cytidine. dCTP + Cytidine <=> dCDP + CMP (R02371). Catalysed by uridine kinase: udk.
  CMP <=> Cytidine. dUTP + Cytidine <=> dUDP + CMP (R02372). Catalysed by uridine kinase: udk.
  CDP <=> CMP. ATP + CMP <=> ADP + CDP (R00512, EC 2.7.4.25). Catalysed by CMP/dCMP kinase: cmk (MOO46_02205).
  dUDP <=> dUMP. ATP + dUMP <=> ADP + dUDP (R02098, EC 2.7.4.9). Catalysed by dTMP kinase: tmk.
  dUMP <=> dCMP. dCMP + H2O <=> dUMP + Ammonia (R01663, EC 3.5.4.12). Catalysed by dCMP deaminase: MOO46_02705.
  dUTP <=> UTP. UTP + Formate <=> dUTP + CO2 + H2O (R11635, EC 1.1.98.6). Catalysed by ribonucleoside-triphosphate reductase (formate): nrdD.
  CTP <=> dCTP. CTP + Formate <=> dCTP + CO2 + H2O (R11636, EC 1.1.98.6). Catalysed by ribonucleoside-triphosphate reductase (formate): nrdD.
  L-Serine <=> 5,10-Methylenetetrahydromethanopterin. L-Serine + 5,6,7,8-Tetrahydromethanopterin <=> 5,10-Methylenetetrahydromethanopterin + Glycine + H2O (R09099, EC 2.1.2.1). Catalysed by glycine hydroxymethyltransferase: MOO46_00505, MOO46_00615.
  alpha-D-Ribose 1-phosphate <=> D-Ribose 5-phosphate (R01057, EC 5.4.2.2). Catalysed by phosphoglucomutase: MOO46_04370.
  UMP <=> Uracil. UMP + Diphosphate <=> Uracil + 5-Phospho-alpha-D-ribose 1-diphosphate (R00966, EC 2.4.2.9). Catalysed by uracil phosphoribosyltransferase: upp (MOO46_00620); pyrimidine operon attenuation protein / uracil phosphoribosyltransferase: pyrR (MOO46_01935).
  UMP <=> Uridine. UTP + Uridine <=> UDP + UMP (R00967). Catalysed by uridine kinase: udk.
  UMP <=> Uridine. GTP + Uridine <=> GDP + UMP (R00968, EC 2.7.1.48). Catalysed by uridine kinase: udk.
  UMP <=> Uridine. ITP + Uridine <=> IDP + UMP (R00970). Catalysed by uridine kinase: udk.
  UMP <=> Uridine. dGTP + Uridine <=> dGDP + UMP (R01880). Catalysed by uridine kinase: udk.
  UMP <=> Uridine. dTTP + Uridine <=> dTDP + UMP (R02097). Catalysed by uridine kinase: udk.
  UMP <=> Uridine. dCTP + Uridine <=> dCDP + UMP (R02327). Catalysed by uridine kinase: udk.
  UMP <=> Uridine. dUTP + Uridine <=> dUDP + UMP (R02332). Catalysed by uridine kinase: udk.
  Thiamin diphosphate <=> Thiamin monophosphate. Thiamin diphosphate + H2O <=> Thiamin monophosphate + Orthophosphate (R00615, EC 3.6.1.-). Catalysed by ribosome biogenesis GTPase / thiamine phosphate phosphatase: rsgA.
  Thiamin diphosphate <=> Thiamin triphosphate. Thiamin diphosphate + ADP <=> Thiamin triphosphate + AMP (R11319, EC 2.7.4.3). Catalysed by adenylate kinase: MOO46_03400.
  Inositol 1-phosphate <=> myo-Inositol. Inositol 1-phosphate + H2O <=> myo-Inositol + Orthophosphate (R01185, EC 3.1.3.25). Catalysed by myo-inositol-1(or 4)-monophosphatase: MOO46_02745.
  Menaquinone <=> Menaquinol. Menaquinone + H+ + NADH <=> Menaquinol + NAD+ (R02964, EC 1.6.5.2). Catalysed by NAD(P)H dehydrogenase (quinone): MOO46_06430.
  Links Ubiquinol and Ubiquinone. 2 Ubiquinol + Oxygen + 4 H+ <=> 2 Ubiquinone + 2 H2O + 4 H+ (R11325, EC 7.1.1.7). Catalysed by cytochrome bd ubiquinol oxidase subunit I: MOO46_06565; cytochrome bd ubiquinol oxidase subunit II: cydB (MOO46_06560).
  L-Homocysteine <=> L-Methionine. S-Methyl-L-methionine + L-Homocysteine <=> 2 L-Methionine (R11063, EC 2.1.1.10). Catalysed by homocysteine S-methyltransferase: mmuM (MOO46_04005).
  meso-2,6-Diaminoheptanedioate <=> UDP-N-acetylmuramoyl-L-alanyl-gamma-D-glutamyl-meso-2,6-diaminopimelate. ATP + UDP-N-acetylmuramoyl-L-alanyl-D-glutamate + meso-2,6-Diaminoheptanedioate <=> ADP + Orthophosphate + UDP-N-acetylmuramoyl-L-alanyl-gamma-D-glutamyl-meso-2,6-diaminopimelate (R02788, EC 6.3.2.13). Catalysed by UDP-N-acetylmuramoyl-L-alanyl-D-glutamate--2,6-diaminopimelate ligase: MOO46_01245.
  UDP-N-acetylmuramoyl-L-alanyl-gamma-D-glutamyl-meso-2,6-diaminopimelate <=> UDP-N-acetylmuramoyl-L-alanyl-D-glutamyl-6-carboxy-L-lysyl-D-alanyl-D-alanine. ATP + UDP-N-acetylmuramoyl-L-alanyl-gamma-D-glutamyl-meso-2,6-diaminopimelate + D-Alanyl-D-alanine <=> ADP + Orthophosphate + UDP-N-acetylmuramoyl-L-alanyl-D-glutamyl-6-carboxy-L-lysyl-D-alanyl-D-alanine (R04617, EC 6.3.2.10). Catalysed by UDP-N-acetylmuramoyl-tripeptide--D-alanyl-D-alanine ligase: MOO46_07115.
  UDP-N-acetylmuramoyl-L-alanyl-D-glutamyl-6-carboxy-L-lysyl-D-alanyl-D-alanine <=> Undecaprenyl-diphospho-N-acetylmuramoyl-L-alanyl-D-glutamyl-meso-2,6-diaminopimeloyl-D-alanyl-D-alanine. UDP-N-acetylmuramoyl-L-alanyl-D-glutamyl-6-carboxy-L-lysyl-D-alanyl-D-alanine + di-trans,poly-cis-Undecaprenyl phosphate <=> UMP + Undecaprenyl-diphospho-N-acetylmuramoyl-L-alanyl-D-glutamyl-meso-2,6-diaminopimeloyl-D-alanyl-D-alanine (R05630, EC 2.7.8.13). Catalysed by phospho-N-acetylmuramoyl-pentapeptide-transferase: mraY (MOO46_02905).
  Undecaprenyl-diphospho-N-acetylmuramoyl-L-alanyl-D-glutamyl-meso-2,6-diaminopimeloyl-D-alanyl-D-alanine <=> Undecaprenyl-diphospho-N-acetylmuramoyl-(N-acetylglucosamine)-L-alanyl-D-glutamyl-meso-2,6-diaminopimeloyl-D-alanyl-D-alanine. Undecaprenyl-diphospho-N-acetylmuramoyl-L-alanyl-D-glutamyl-meso-2,6-diaminopimeloyl-D-alanyl-D-alanine + UDP-N-acetyl-alpha-D-glucosamine <=> Undecaprenyl-diphospho-N-acetylmuramoyl-(N-acetylglucosamine)-L-alanyl-D-glutamyl-meso-2,6-diaminopimeloyl-D-alanyl-D-alanine + UDP (R05032, EC 2.4.1.227). Catalysed by UDP-N-acetylglucosamine--N-acetylmuramyl-(pentapeptide) pyrophosphoryl-undecaprenol N-acetylglucosamine transferase: murG (MOO46_02895).
  Sucrose <=> D-Glucose + D-Fructose. Sucrose + H2O <=> D-Fructose + D-Glucose (R00801, EC 3.2.1.26). Catalysed by beta-fructofuranosidase: MOO46_06420.
  Sucrose <=> D-Fructose. Sucrose + Dextran <=> D-Fructose + Dextran (R02120, EC 2.4.1.5). Catalysed by dextransucrase: MOO46_06355.
  3-Hydroxyanthranilate <=> Cinnavalininate. 2 3-Hydroxyanthranilate + 4 Oxygen <=> Cinnavalininate + 2 Superoxide + 2 Hydrogen peroxide + 2 H+ (R02670, EC 1.11.1.6). Catalysed by catalase: MOO46_06290.
  Nicotinate D-ribonucleotide <=> Nicotinate. Nicotinate D-ribonucleotide + Diphosphate + ADP + Orthophosphate <=> Nicotinate + 5-Phospho-alpha-D-ribose 1-diphosphate + ATP + H2O + H+ (R01724, EC 6.3.4.21). Catalysed by nicotinate phosphoribosyltransferase: MOO46_07275.
  NAD+ <=> NADP+. ATP + NAD+ <=> ADP + NADP+ (R00104, EC 2.7.1.23). Catalysed by NAD+ kinase: MOO46_02950.
  NAD+ <=> Nicotinamide. NAD+ + Histone N6-acetyl-L-lysine + H2O <=> Nicotinamide + Histone-L-lysine + O-Acetyl-ADP-ribose + H+ (R10633, EC 2.3.1.286). Catalysed by NAD-dependent protein deacetylase/lipoamidase: MOO46_07000.
  NAD+ <=> Nicotinamide. NAD+ + Protein N6-acetyl-L-lysine + H2O <=> Nicotinamide + Protein lysine + O-Acetyl-ADP-ribose + H+ (R10634, EC 2.3.1.286). Catalysed by NAD-dependent protein deacetylase/lipoamidase: MOO46_07000.
  dGDP <=> dGTP. dGTP + Pyruvate <=> dGDP + Phosphoenolpyruvate (R01858, EC 2.7.1.40). Catalysed by pyruvate kinase: pyk.
  dGDP <=> dGMP. ATP + dGMP <=> ADP + dGDP (R02090, EC 2.7.4.8). Catalysed by guanylate kinase: gmk, MOO46_03825.
  dCDP <=> dCMP. ATP + dCMP <=> ADP + dCDP (R01665, EC 2.7.4.25). Catalysed by CMP/dCMP kinase: cmk.
  L-Alanine <=> D-Alanine (R00401, EC 5.1.1.1). Catalysed by alanine racemase: alr (MOO46_07125).
  D-Glucono-1,5-lactone <=> beta-D-Glucose. beta-D-Glucose + NAD+ <=> D-Glucono-1,5-lactone + NADH + H+ (R01520, EC 1.1.1.47). Catalysed by glucose 1-dehydrogenase: MOO46_00470.
  D-Glucono-1,5-lactone <=> beta-D-Glucose. beta-D-Glucose + NADP+ <=> D-Glucono-1,5-lactone + NADPH + H+ (R01521, EC 1.1.1.47). Catalysed by glucose 1-dehydrogenase: MOO46_00470.
  D-Gluconic acid <=> 6-Phospho-D-gluconate. ATP + D-Gluconic acid <=> ADP + 6-Phospho-D-gluconate (R01737, EC 2.7.1.12). Catalysed by gluconokinase: gntK (MOO46_03260).
  Thymidine <=> dTMP. ATP + Thymidine <=> ADP + dTMP (R01567, EC 2.7.1.21). Catalysed by thymidine kinase: MOO46_00595.
  Biotin <=> Biotinyl-5'-AMP. ATP + Biotin <=> Diphosphate + Biotinyl-5'-AMP (R01074, EC 6.3.4.15). Catalysed by BirA family transcriptional regulator, biotin operon repressor / biotin---[acetyl-CoA-carboxylase] ligase: MOO46_04830.
  Biotinyl-5'-AMP <=> Holo-[carboxylase]. Biotinyl-5'-AMP + Apo-[carboxylase] <=> AMP + Holo-[carboxylase] (R05145, EC 6.3.4.15). Catalysed by BirA family transcriptional regulator, biotin operon repressor / biotin---[acetyl-CoA-carboxylase] ligase: MOO46_04830.
  HCO3- <=> CO2. HCO3- + H+ <=> CO2 + H2O (R10092, EC 4.2.1.1). Catalysed by carbonic anhydrase: MOO46_03680.
  Tetrahydrobiopterin <=> 7,8-Dihydrobiopterin. Tetrahydrobiopterin + NADP+ <=> 7,8-Dihydrobiopterin + NADPH + H+ (R11765, EC 1.5.1.3). Catalysed by dihydrofolate reductase: MOO46_02160.
  Propanoate <=> Propanoyl phosphate. ATP + Propanoate <=> ADP + Propanoyl phosphate (R01353, EC 2.7.2.1). Catalysed by acetate kinase: MOO46_01030.
  myo-Inositol 4-phosphate <=> myo-Inositol. myo-Inositol 4-phosphate + H2O <=> myo-Inositol + Orthophosphate (R01186, EC 3.1.3.25). Catalysed by myo-inositol-1(or 4)-monophosphatase: MOO46_02745.
  Putrescine <=> N-Acetylputrescine. Acetyl-CoA + Putrescine <=> CoA + N-Acetylputrescine (R01154, EC 2.3.1.57). Catalysed by diamine N-acetyltransferase: MOO46_06455.
  3,4-Dihydroxymandelaldehyde <=> 3,4-Dihydroxyphenylethyleneglycol. 3,4-Dihydroxyphenylethyleneglycol + NAD+ <=> 3,4-Dihydroxymandelaldehyde + NADH + H+ (R04880, EC 1.1.1.1). Catalysed by alcohol dehydrogenase, propanol-preferring: adhP.
  3'-Phosphoadenylyl sulfate <=> Adenylyl sulfate. 3'-Phosphoadenylyl sulfate + H2O <=> Adenylyl sulfate + Orthophosphate (R00508, EC 3.1.3.7). Catalysed by bifunctional oligoribonuclease and PAP phosphatase NrnA: MOO46_00910.
  Raffinose <=> Melibiose. Raffinose + H2O <=> Melibiose + D-Fructose (R02410, EC 3.2.1.26). Catalysed by beta-fructofuranosidase: MOO46_06420.
  Stachyose <=> D-Gal alpha 1->6D-Gal alpha 1->6D-Glucose. Stachyose + H2O <=> D-Gal alpha 1->6D-Gal alpha 1->6D-Glucose + D-Fructose (R03635, EC 3.2.1.26). Catalysed by beta-fructofuranosidase: MOO46_06420.
  sn-Glycerol 3-phosphate <=> Glycerone phosphate. sn-Glycerol 3-phosphate + NAD+ <=> Glycerone phosphate + NADH + H+ (R00842, EC 1.1.1.94). Catalysed by glycerol-3-phosphate dehydrogenase (NAD(P)+): MOO46_00285.
  sn-Glycerol 3-phosphate <=> Glycerone phosphate. sn-Glycerol 3-phosphate + NADP+ <=> Glycerone phosphate + NADPH + H+ (R00844, EC 1.1.1.94). Catalysed by glycerol-3-phosphate dehydrogenase (NAD(P)+): MOO46_00285.
  sn-Glycerol 3-phosphate <=> Glycerol. ATP + Glycerol <=> ADP + sn-Glycerol 3-phosphate (R00847, EC 2.7.1.30). Catalysed by glycerol kinase: glpK (MOO46_01815).
  sn-Glycerol 3-phosphate <=> 1-Acyl-sn-glycerol 3-phosphate. Acyl phosphate + sn-Glycerol 3-phosphate <=> 1-Acyl-sn-glycerol 3-phosphate + Orthophosphate (R12241, EC 2.3.1.275). Catalysed by acyl phosphate:glycerol-3-phosphate acyltransferase: plsY (MOO46_02105).
  1,2-Diacyl-sn-glycerol <=> Phosphatidate. ATP + 1,2-Diacyl-sn-glycerol <=> ADP + Phosphatidate (R02240, EC 2.7.1.107). Catalysed by diacylglycerol kinase (ATP): MOO46_03275.
  Diglucosyldiacylglycerol <=> Glycerophosphoglycoglycerolipid. Phosphatidylglycerol + Diglucosyldiacylglycerol <=> 1,2-Diacyl-sn-glycerol + Glycerophosphoglycoglycerolipid (R05081, EC 2.7.8.20). Catalysed by lipoteichoic acid synthase: MOO46_03115, MOO46_04640.
  1,2-Diacyl-sn-glycerol <=> 1,2-Diacyl-3-alpha-D-glucosyl-sn-glycerol. UDP-glucose + 1,2-Diacyl-sn-glycerol <=> UDP + 1,2-Diacyl-3-alpha-D-glucosyl-sn-glycerol (R10850, EC 2.4.1.337). Catalysed by 1,2-diacylglycerol 3-alpha-glucosyltransferase: MOO46_03130.
  alpha-Kojibiosyldiacylglycerol <=> Glycerophosphoglycoglycerolipid. Phosphatidylglycerol + alpha-Kojibiosyldiacylglycerol <=> 1,2-Diacyl-sn-glycerol + Glycerophosphoglycoglycerolipid (R10849, EC 2.7.8.20). Catalysed by lipoteichoic acid synthase: MOO46_03115, MOO46_04640.
  CDP-diacylglycerol <=> Phosphatidylglycerophosphate. CDP-diacylglycerol + sn-Glycerol 3-phosphate <=> CMP + Phosphatidylglycerophosphate (R01801, EC 2.7.8.5). Catalysed by CDP-diacylglycerol---glycerol-3-phosphate 3-phosphatidyltransferase: pgsA (MOO46_00860).
  Cardiolipin <=> Phosphatidylglycerol. 2 Phosphatidylglycerol <=> Cardiolipin + Glycerol (R07390, EC 2.7.8.-). Catalysed by cardiolipin synthase A/B: cls (MOO46_05770).
  D-Glucose 6-phosphate <=> D-Glucose. ATP + D-Glucose <=> ADP + D-Glucose 6-phosphate (R00299, EC 2.7.1.2). Catalysed by glucokinase: MOO46_01550.
  D-Glucose 6-phosphate <=> D-Fructose 6-phosphate (R00771, EC 5.3.1.9). Catalysed by glucose-6-phosphate isomerase: MOO46_06335.
  Cys-Gly <=> Glycine + L-Cysteine. Cys-Gly + H2O <=> L-Cysteine + Glycine (R00899, EC 3.4.11.2). Catalysed by aminopeptidase N: MOO46_06360.
  R-S-Cysteinylglycine <=> S-Substituted L-cysteine. R-S-Cysteinylglycine + H2O <=> S-Substituted L-cysteine + Glycine (R04951, EC 3.4.11.2). Catalysed by aminopeptidase N: MOO46_06360.
  Glutathione disulfide <=> Glutathione. 2 Glutathione + NADP+ <=> Glutathione disulfide + NADPH + H+ (R00115, EC 1.8.1.7). Catalysed by glutathione reductase (NADPH): MOO46_05065, MOO46_05070, MOO46_05940.
  Glutathione disulfide <=> Glutathione. Hydrogen peroxide + 2 Glutathione <=> Glutathione disulfide + 2 H2O (R00274, EC 1.11.1.9). Catalysed by glutathione peroxidase: MOO46_01965.
  Peptide <=> L-Proline. Peptide + H2O <=> L-Proline + Peptide (R00135, EC 3.4.11.5). Catalysed by proline iminopeptidase: MOO46_03840.
  L-Asparagine <=> L-Aspartate. L-Asparagine + H2O <=> L-Aspartate + Ammonia (R00485, EC 3.5.1.1). Catalysed by L-asparaginase: MOO46_03950.
  L-Asparagine <=> L-Aspartate. ATP + L-Aspartate + L-Glutamine + H2O <=> AMP + Diphosphate + L-Asparagine + L-Glutamate (R00578, EC 6.3.5.4). Catalysed by asparagine synthase (glutamine-hydrolysing): asnB (MOO46_01240).
  ITP <=> IMP. ITP + H2O <=> IMP + Diphosphate (R00720, EC 3.6.1.66). Catalysed by XTP/dITP diphosphohydrolase: rdgB.
  Ethanol <=> Acetaldehyde. Ethanol + NAD+ <=> Acetaldehyde + NADH + H+ (R00754, EC 1.1.1.1). Catalysed by alcohol dehydrogenase, propanol-preferring: adhP.
  ADP-ribose <=> D-Ribose 5-phosphate. ADP-ribose + H2O <=> AMP + D-Ribose 5-phosphate (R01054, EC 3.6.1.13, 3.6.1.-). Catalysed by ADP-ribose diphosphatase: MOO46_02850.
  Acyl-[acyl-carrier protein] <=> trans-2,3-Dehydroacyl-[acyl-carrier protein]. Acyl-[acyl-carrier protein] + NADP+ <=> trans-2,3-Dehydroacyl-[acyl-carrier protein] + NADPH + H+ (R01404, EC 1.3.1.10). Catalysed by enoyl-[acyl-carrier protein] reductase I: fabI.
  Nicotinamide D-ribonucleotide <=> NAD+. ATP + Nicotinamide D-ribonucleotide <=> Diphosphate + NAD+ (R00137, EC 2.7.7.18). Catalysed by nicotinate-nucleotide adenylyltransferase: MOO46_01420.
  Deoxyuridine <=> dUMP. ATP + Deoxyuridine <=> ADP + dUMP (R02099, EC 2.7.1.21). Catalysed by thymidine kinase: MOO46_00595.
  (R)-S-Lactoylglutathione <=> Methylglyoxal. (R)-S-Lactoylglutathione <=> Glutathione + Methylglyoxal (R02530, EC 4.4.1.5). Catalysed by lactoylglutathione lyase: MOO46_05830.
  beta-D-Fructose 6-phosphate <=> alpha-D-Glucose 6-phosphate. alpha-D-Glucose 6-phosphate <=> beta-D-Fructose 6-phosphate (R02740, EC 5.3.1.9). Catalysed by glucose-6-phosphate isomerase: MOO46_06335.
  3-Oxoacyl-[acyl-carrier protein] <=> (3R)-3-Hydroxyacyl-[acyl-carrier protein]. (3R)-3-Hydroxyacyl-[acyl-carrier protein] + NADP+ <=> 3-Oxoacyl-[acyl-carrier protein] + NADPH + H+ (R02767, EC 1.1.1.100). Catalysed by 3-oxoacyl-[acyl-carrier protein] reductase: fabG.
  (3R)-3-Hydroxyacyl-[acyl-carrier protein] <=> trans-2,3-Dehydroacyl-[acyl-carrier protein]. (3R)-3-Hydroxyacyl-[acyl-carrier protein] <=> trans-2,3-Dehydroacyl-[acyl-carrier protein] + H2O (R10208, EC 4.2.1.59). Catalysed by 3-hydroxyacyl-[acyl-carrier-protein] dehydratase: fabZ, MOO46_04330.
  UDP-N-acetylmuramoyl-L-alanine <=> UDP-N-acetylmuramoyl-L-alanyl-D-glutamate. ATP + UDP-N-acetylmuramoyl-L-alanine + D-Glutamate <=> ADP + Orthophosphate + UDP-N-acetylmuramoyl-L-alanyl-D-glutamate (R02783, EC 6.3.2.9). Catalysed by UDP-N-acetylmuramoylalanine--D-glutamate ligase: murD (MOO46_02900).
  UDP-N-acetylmuramoyl-L-alanyl-gamma-D-glutamyl-L-lysine <=> UDPMurNAc(oyl-L-Ala-D-gamma-Glu-L-Lys-D-Ala-D-Ala). ATP + UDP-N-acetylmuramoyl-L-alanyl-gamma-D-glutamyl-L-lysine + D-Alanyl-D-alanine <=> ADP + Orthophosphate + UDPMurNAc(oyl-L-Ala-D-gamma-Glu-L-Lys-D-Ala-D-Ala) (R04573, EC 6.3.2.10). Catalysed by UDP-N-acetylmuramoyl-tripeptide--D-alanyl-D-alanine ligase: MOO46_07115.
  UDPMurNAc(oyl-L-Ala-D-gamma-Glu-L-Lys-D-Ala-D-Ala) <=> MurAc(oyl-L-Ala-D-gamma-Glu-L-Lys-D-Ala-D-Ala)-diphospho-undecaprenol. UDPMurNAc(oyl-L-Ala-D-gamma-Glu-L-Lys-D-Ala-D-Ala) + di-trans,poly-cis-Undecaprenyl phosphate <=> UMP + MurAc(oyl-L-Ala-D-gamma-Glu-L-Lys-D-Ala-D-Ala)-diphospho-undecaprenol (R05629, EC 2.7.8.13). Catalysed by phospho-N-acetylmuramoyl-pentapeptide-transferase: mraY.
  MurAc(oyl-L-Ala-D-gamma-Glu-L-Lys-D-Ala-D-Ala)-diphospho-undecaprenol <=> Undecaprenyl-diphospho-N-acetylmuramoyl-(N-acetylglucosamine)-L-alanyl-gamma-D-glutamyl-L-lysyl-D-alanyl-D-alanine. MurAc(oyl-L-Ala-D-gamma-Glu-L-Lys-D-Ala-D-Ala)-diphospho-undecaprenol + UDP-N-acetyl-alpha-D-glucosamine <=> Undecaprenyl-diphospho-N-acetylmuramoyl-(N-acetylglucosamine)-L-alanyl-gamma-D-glutamyl-L-lysyl-D-alanyl-D-alanine + UDP (R05662, EC 2.4.1.227). Catalysed by UDP-N-acetylglucosamine--N-acetylmuramyl-(pentapeptide) pyrophosphoryl-undecaprenol N-acetylglucosamine transferase: murG.
  Undecaprenyl-diphospho-N-acetylmuramoyl-(N-acetylglucosamine)-L-alanyl-gamma-D-glutamyl-L-lysyl-D-alanyl-D-alanine <=> Undecaprenyl-diphospho-N-acetylmuramoyl-(N-acetylglucosamine)-L-alanyl-D-isoglutaminyl-L-lysyl-D-alanyl-D-alanine. ATP + Undecaprenyl-diphospho-N-acetylmuramoyl-(N-acetylglucosamine)-L-alanyl-gamma-D-glutamyl-L-lysyl-D-alanyl-D-alanine + Ammonia <=> ADP + Orthophosphate + Undecaprenyl-diphospho-N-acetylmuramoyl-(N-acetylglucosamine)-L-alanyl-D-isoglutaminyl-L-lysyl-D-alanyl-D-alanine (R05030, EC 6.3.5.13). Catalysed by lipid II isoglutaminyl synthase (glutamine-hydrolysing): MOO46_00585; lipid II isoglutaminyl synthase (glutamine-hydrolysing): MOO46_00590.
  XTP <=> Xanthosine 5'-phosphate. XTP + H2O <=> Xanthosine 5'-phosphate + Diphosphate (R02720, EC 3.6.1.66). Catalysed by XTP/dITP diphosphohydrolase: rdgB.
  Pantetheine <=> Pantetheine 4'-phosphate. ATP + Pantetheine <=> ADP + Pantetheine 4'-phosphate (R02971, EC 2.7.1.33). Catalysed by type I pantothenate kinase: coaA.
  3-Mercaptolactate <=> Mercaptopyruvate. 3-Mercaptolactate + NAD+ <=> Mercaptopyruvate + NADH + H+ (R03104, EC 1.1.1.27). Catalysed by L-lactate dehydrogenase: MOO46_01260, MOO46_07145.
  UDP-N-acetylmuramoyl-L-alanine <=> UDP-N-acetylmuramate. ATP + UDP-N-acetylmuramate + L-Alanine <=> ADP + Orthophosphate + UDP-N-acetylmuramoyl-L-alanine (R03193, EC 6.3.2.8). Catalysed by UDP-N-acetylmuramate--alanine ligase: murC (MOO46_01345).
  2',3'-Cyclic AMP <=> 3'-AMP. 2',3'-Cyclic AMP + H2O <=> 3'-AMP (R03537, EC 3.1.4.16). Catalysed by 2',3'-cyclic-nucleotide 2'-phosphodiesterase / 3'-nucleotidase: MOO46_04675; 2',3'-cyclic-nucleotide 2'-phosphodiesterase: MOO46_00880.
  3'-AMP <=> Adenosine. 3'-AMP + H2O <=> Adenosine + Orthophosphate (R01562, EC 3.1.3.6). Catalysed by 2',3'-cyclic-nucleotide 2'-phosphodiesterase / 3'-nucleotidase: MOO46_04675.
  2',3'-Cyclic UMP <=> 3'-UMP. 2',3'-Cyclic UMP + H2O <=> 3'-UMP (R03538, EC 3.1.4.16). Catalysed by 2',3'-cyclic-nucleotide 2'-phosphodiesterase / 3'-nucleotidase: MOO46_04675; 2',3'-cyclic-nucleotide 2'-phosphodiesterase: MOO46_00880.
  3'-UMP <=> Uridine. 3'-UMP + H2O <=> Uridine + Orthophosphate (R01877, EC 3.1.3.6). Catalysed by 2',3'-cyclic-nucleotide 2'-phosphodiesterase / 3'-nucleotidase: MOO46_04675.
  Carbamate <=> Carbamoyl phosphate. ATP + Carbamate <=> ADP + Carbamoyl phosphate (R01395, EC 6.3.5.5). Catalysed by carbamoyl-phosphate synthase large subunit: carB; carbamoyl-phosphate synthase small subunit: MOO46_01940, MOO46_04575.
  L-Selenocysteine <=> L-Alanine + Hydrogen selenide. L-Selenocysteine + Reduced acceptor <=> Hydrogen selenide + L-Alanine + Acceptor (R03599, EC 4.4.1.16). Catalysed by cysteine desulfurase / selenocysteine lyase: MOO46_05275.
  Phylloquinone <=> Phylloquinol. Phylloquinone + NADH + H+ <=> Phylloquinol + NAD+ (R03816, EC 1.6.5.2). Catalysed by NAD(P)H dehydrogenase (quinone): MOO46_06430.
  Glutaminyl-tRNA <=> L-Glutamyl-tRNA(Gln). Glutaminyl-tRNA + L-Glutamate + Orthophosphate + ADP <=> L-Glutamyl-tRNA(Gln) + L-Glutamine + ATP + H2O (R03905, EC 6.3.5.7). Catalysed by aspartyl-tRNA(Asn)/glutamyl-tRNA(Gln) amidotransferase subunit A: gatA (MOO46_03285); aspartyl-tRNA(Asn)/glutamyl-tRNA(Gln) amidotransferase subunit B: gatB (MOO46_03280); aspartyl-tRNA(Asn)/glutamyl-tRNA(Gln) amidotransferase subunit C: gatC (MOO46_03290).
  L-Glutamyl-tRNA(Gln) <=> L-Glutamate. ATP + L-Glutamate + tRNA(Gln) <=> AMP + Diphosphate + L-Glutamyl-tRNA(Gln) (R03651, EC 6.1.1.24). Catalysed by nondiscriminating glutamyl-tRNA synthetase: gltX.
  2',3'-Cyclic CMP <=> 3'-CMP. 2',3'-Cyclic CMP + H2O <=> 3'-CMP (R03929, EC 3.1.4.16). Catalysed by 2',3'-cyclic-nucleotide 2'-phosphodiesterase / 3'-nucleotidase: MOO46_04675; 2',3'-cyclic-nucleotide 2'-phosphodiesterase: MOO46_00880.
  3'-CMP <=> Cytidine. 3'-CMP + H2O <=> Cytidine + Orthophosphate (R02370, EC 3.1.3.6). Catalysed by 2',3'-cyclic-nucleotide 2'-phosphodiesterase / 3'-nucleotidase: MOO46_04675.
  L-Selenomethionine <=> Selenomethionyl-tRNA(Met). ATP + L-Selenomethionine + tRNA(Met) <=> AMP + Diphosphate + Selenomethionyl-tRNA(Met) (R04773, EC 6.1.1.10). Catalysed by methionyl-tRNA synthetase: metG (MOO46_07010).
  2',3'-Cyclic GMP <=> Guanosine 3'-phosphate. 2',3'-Cyclic GMP + H2O <=> Guanosine 3'-phosphate (R05135, EC 3.1.4.16). Catalysed by 2',3'-cyclic-nucleotide 2'-phosphodiesterase / 3'-nucleotidase: MOO46_04675; 2',3'-cyclic-nucleotide 2'-phosphodiesterase: MOO46_00880.
  Guanosine 3'-phosphate <=> Guanosine. Guanosine 3'-phosphate + H2O <=> Guanosine + Orthophosphate (R02148, EC 3.1.3.6). Catalysed by 2',3'-cyclic-nucleotide 2'-phosphodiesterase / 3'-nucleotidase: MOO46_04675.
  trans-3-Chloroallyl aldehyde <=> trans-3-Chloro-2-propene-1-ol. trans-3-Chloro-2-propene-1-ol + NAD+ <=> trans-3-Chloroallyl aldehyde + NADH + H+ (R05233, EC 1.1.1.1). Catalysed by alcohol dehydrogenase, propanol-preferring: adhP.
  cis-3-Chloroallyl aldehyde <=> cis-3-Chloro-2-propene-1-ol. cis-3-Chloro-2-propene-1-ol + NAD+ <=> cis-3-Chloroallyl aldehyde + NADH + H+ (R05234, EC 1.1.1.1). Catalysed by alcohol dehydrogenase, propanol-preferring: adhP.
  Acyl-[acyl-carrier protein] <=> Acyl phosphate. Acyl-[acyl-carrier protein] + Orthophosphate <=> Acyl phosphate + Acyl-carrier protein (R12240, EC 2.3.1.274). Catalysed by phosphate acyltransferase: plsX (MOO46_01730).
  Acyl-[acyl-carrier protein] + Malonyl-[acyl-carrier protein] <=> 3-Oxoacyl-[acyl-carrier protein] + CO2 + Acyl-carrier protein (R02768, EC 2.3.1.179). Catalysed by 3-oxoacyl-[acyl-carrier-protein] synthase II: fabF.

Other genes on the map
  atpB (MOO46_00625): F0F1 ATP synthase subunit A [K02108]
  atpF (MOO46_00635): F0F1 ATP synthase subunit B [K02109]
  atpE (MOO46_00630): F0F1 ATP synthase subunit C [K02110]
  atpA (MOO46_00645): F0F1 ATP synthase subunit alpha [K02111; EC 7.1.2.2, 7.2.2.1]
  atpD (MOO46_00655): F0F1 ATP synthase subunit beta [K02112; EC 7.1.2.2, 7.2.2.1]
  MOO46_00640: F0F1 ATP synthase subunit delta [K02113]
  MOO46_00660: F0F1 ATP synthase subunit epsilon [K02114]
  MOO46_00650: F0F1 ATP synthase subunit gamma [K02115]
  MOO46_01875: PBP1A family penicillin-binding protein [K05366; EC 2.4.99.28, 3.4.16.4]
  MOO46_06690: serine hydrolase [K07258; EC 3.4.16.4]
  MOO46_02910: penicillin-binding protein [K08724]
  MOO46_01280: PBP1A family penicillin-binding protein [K12555; EC 2.4.99.28, 3.4.16.4]
  MOO46_01525: penicillin-binding protein 2 [K21465]

Name of this pathway: Metabolic pathways - Apilactobacillus apisilvae
KEGG pathway aapi01100

Modules complete in this genome
  C10-C20 isoprenoid biosynthesis, bacteria (M00364)
  De novo purine biosynthesis, PRPP + glutamine => IMP (M00048)
  C1-unit interconversion, prokaryotes (M00140)
  Glycolysis, core module involving three-carbon compounds (M00002)
  PRPP biosynthesis, ribose-5P => PRPP (M00005)
  Pentose phosphate pathway, oxidative phase, glucose-6P => ribulose-5P (M00006)
  Coenzyme A biosynthesis, pantothenate => CoA (M00120)
  UDP-Glc biosynthesis, Glc => UDP-Glc (M00549)
  F-type ATPase, prokaryotes and chloroplasts (M00157)
  Phosphate acetyltransferase-acetate kinase pathway, acetyl-CoA => acetate (M00579)
  Pentose phosphate pathway, archaea, fructose-6P => ribose-5P (M00580)
  Fatty acid biosynthesis, initiation (M00082)
  Fatty acid biosynthesis, elongation (M00083)
  UDP-GlcNAc biosynthesis, prokaryotes, Fru-6P => UDP-GlcNAc (M00909)
  UDP-MurNAc biosynthesis, Fru-6P => UDP-MurNAc (M00995)
